Benzoate degradation in Hungatella hathewayi
Subsystem of 154046.226 (emmamglass/ProbioticsAndWomensHealth), a genome-scale metabolic model of Hungatella hathewayi. It holds 10 reactions and 16 genes.
The model file names no subsystems; reactions are grouped by the subsystem or pathway that their identifiers have in BiGG, VMH, KEGG or MetaCyc, so a group may be only a fragment of its pathway.
Identifiers like fsu:Fisuc_1694 are KEGG genes, often of other species, which seem to stand in for this genome's matching genes.

1. 4-Carboxymuconolactone carboxy-lyase, EC 4.1.1.44
   4-Carboxymuconolactone + H+ → CO2 + 3-oxoadipate-enol-lactone  (cytosol)
   Genes: fsu:Fisuc_1694 or rim:ROI_31810 or vbc:C5Q97_18630

2. 4-Carboxymethylbut-3-en-4-olide enol-lactonohydrolase, EC 3.1.1.24
   3-oxoadipate-enol-lactone + H2O ⇌ 3-Oxoadipate + H+  (cytosol)
   Genes: paen:P40081_19110 or pgq:FK545_10920 or mox:DAMO_0872 or mip:AXH82_06675

3. 4-Hydroxy-4-Methyl-2-Oxoglutarate Pyruvate-Lyase (Pyruvate-Forming), EC 4.1.3.17
   Parapyruvate ⇌ 2 Pyruvate  (cytosol)
   Genes: plg:NCTC10937_03172 or chk:D4L85_23390

4. 4-Carboxy-4-Hydroxy-2-Oxoadipate Oxaloacetate-Lyase (Pyruvate-Forming), EC 4.1.3.17
   4-Carboxy-4-hydroxy-2-oxoadipate ⇌ Pyruvate + Oxaloacetate  (cytosol)
   Genes: plg:NCTC10937_03172 or chk:D4L85_23390

5. 2-Hydroxy-4-oxobutane-1,2,4-tricarboxylate 2,3-hydro-lyase, EC 4.2.1.83
   4-Carboxy-4-hydroxy-2-oxoadipate ⇌ 4-Oxalomesaconate + H2O  (cytosol)
   Genes: ccup:BKK81_29810

6. 2,3-Dihydroxybenzoate carboxy-lyase, EC 4.1.1.46
   2,3-Dihydroxybenzoate + H+ → Catechol + CO2  (cytosol)
   Genes: mik:FOE78_08840 or smal:SMALA_8227

7. 4-oxalocrotonate tautomerase, EC 5.3.2.-, 5.3.2.6
   2-Hydroxymuconate ⇌ 4-Oxalocrotonate  (cytosol)
   Genes: gap:GAPWK_1915

8. 2,5-Dihydro-5-oxofuran-2-acetate lyase (decyclizing), EC 5.5.1.1
   cis,cis-Muconate + H+ ⇌ (+)-Muconolactone  (cytosol)
   Genes: cmq:B840_09730

9. (S)-3-Hydroxybutanoyl-CoA:NADP+ oxidoreductase, EC 1.1.1.157
   NADPH + H+ + Acetoacetyl-CoA ⇌ (S)-3-Hydroxybutyryl-CoA + NADP  (cytosol)
   Genes: cbol:CGC65_00470

10. rxn03896, EC 6.2.1.-
   Hexahydrobenzoic acid + ATP + CoA → Cyclohexane-1-carboxyl-CoA + PPi + AMP + H+  (cytosol)
   Genes: brk:CWS35_25010